GCA_023347275.1 (dienerlab/2026_strain_course): platensimycin biosynthesis
Organism: an organism or community that the file does not name
53 reactions and 4 genes.

- ATP + L-Aspartate <=> ADP + 4-Phospho-L-aspartate in the cytosol. ATP:L-aspartate 4-phosphotransferase (EC 2.7.2.4), encoded by CP094468_1_1370. KEGG R00480; MetaNetX MNXR96085.
- Phosphate + NADP + L-Aspartate4-semialdehyde <=> H+ + NADPH + 4-Phospho-L-aspartate in the cytosol. L-Aspartate-4-semialdehyde:NADP+ oxidoreductase (phosphorylating) (EC 1.2.1.11), encoded by CP094468_1_1224. KEGG R02291; MetaNetX MNXR96039.
- CoA + 3-Oxoadipyl-CoA => Acetyl-CoA + Succinyl-CoA in the cytosol. Succinyl-CoA:acetyl-CoA C-acyltransferase (EC 2.3.1.16, 2.3.1.9), encoded by CP094468_1_797. KEGG R00829; MetaNetX MNXR94967.
- Acetyl-CoA + Propionyl-CoA <=> CoA + 2-Methylacetoacetyl-CoA in the cytosol. acetyl-CoA:propanoyl-CoA 2-C-acetyltransferase (EC 2.3.1.16, 2.3.1.9), encoded by CP094468_1_797. KEGG R00927; MetaNetX MNXR95195.
- Acetyl-CoA + Butyryl-CoA <=> CoA + 3-Oxohexanoyl-CoA in the cytosol. butanoyl-CoA:acetyl-CoA C-butanoyltransferase (EC 2.3.1.16, 2.3.1.9), encoded by CP094468_1_797. KEGG R01177; MetaNetX MNXR95196.
- NAD + (S)-Hydroxyhexanoyl-CoA <=> H+ + NADH + 3-Oxohexanoyl-CoA in the cytosol. (S)-Hydroxyhexanoyl-CoA:NAD+ oxidoreductase (EC 1.1.1.35), encoded by CP094468_1_799. KEGG R04748; MetaNetX MNXR100543.
- Acetyl-CoA + Octanoyl-CoA <=> CoA + 3-Oxodecanoyl-CoA in the cytosol. Octanoyl-CoA:acetyl-CoA C-acyltransferase (EC 2.3.1.16, 2.3.1.9), encoded by CP094468_1_797. KEGG R03778; MetaNetX MNXR95198.
- NAD + (S)-Hydroxydecanoyl-CoA <=> H+ + NADH + 3-Oxodecanoyl-CoA in the cytosol. (S)-Hydroxydecanoyl-CoA:NAD+ oxidoreductase (EC 1.1.1.35), encoded by CP094468_1_799. KEGG R04743; MetaNetX MNXR100545.
- Acetyl-CoA + Myristoyl-CoA <=> CoA + 3-Oxopalmitoyl-CoA in the cytosol. myristoyl-CoA:acetylCoA C-myristoyltransferase (EC 2.3.1.16, 2.3.1.9), encoded by CP094468_1_797. KEGG R03991; MetaNetX MNXR95203.
- NAD + (S)-3-Hydroxyhexadecanoyl-CoA <=> H+ + NADH + 3-Oxopalmitoyl-CoA in the cytosol. (S)-3-Hydroxyhexadecanoyl-CoA:NAD+ oxidoreductase (EC 1.1.1.35), encoded by CP094468_1_799. KEGG R04737; MetaNetX MNXR100548.
- Acetyl-CoA + Decanoyl-CoA <=> CoA + 3-Oxododecanoyl-CoA in the cytosol. Decanoyl-CoA:acetyl-CoA C-acyltransferase (EC 2.3.1.16, 2.3.1.9), encoded by CP094468_1_797. KEGG R04742; MetaNetX MNXR95200.
- NAD + (S)-3-Hydroxydodecanoyl-CoA <=> H+ + NADH + 3-Oxododecanoyl-CoA in the cytosol. (S)-3-Hydroxydodecanoyl-CoA:NAD+ oxidoreductase (EC 1.1.1.35), encoded by CP094468_1_799. KEGG R04741; MetaNetX MNXR100546.
- Acetyl-CoA + Hexanoyl-CoA <=> CoA + 3-Oxooctanoyl-CoA in the cytosol. Hexanoyl-CoA:acetyl-CoA C-acyltransferase (EC 2.3.1.16, 2.3.1.9), encoded by CP094468_1_797. KEGG R04747; MetaNetX MNXR109092.
- NAD + (S)-Hydroxyoctanoyl-CoA <=> H+ + NADH + 3-Oxooctanoyl-CoA in the cytosol. (S)-Hydroxyoctanoyl-CoA:NAD+ oxidoreductase (EC 1.1.1.35), encoded by CP094468_1_799. KEGG R04745; MetaNetX MNXR100544.
- CoA + Benzoyl acetyl-CoA <=> H+ + Acetyl-CoA + Benzoyl-CoA in the cytosol. rxn03796 (EC 2.3.1.16, 2.3.1.9), encoded by CP094468_1_797. KEGG R05506; MetaNetX MNXR109642.
- Acetyl-CoA + Acyl-CoA <=> CoA + 3-Oxoacyl-CoA in the cytosol. Acyl-CoA:acetyl-CoA C-acyltransferase (EC 2.3.1.16, 2.3.1.9), encoded by CP094468_1_797. KEGG R00391; MetaNetX MNXR100928.
- NAD + (S)-3-Hydroxyacyl-CoA <=> H+ + NADH + 3-Oxoacyl-CoA in the cytosol. (3S)-3-Hydroxyacyl-CoA:NAD+ oxidoreductase (EC 1.1.1.35), encoded by CP094468_1_799. KEGG R01778; MetaNetX MNXR100551.
- Acetyl-CoA + Lauroyl-CoA <=> CoA + 3-Oxotetradecanoyl-CoA in the cytosol. Lauroyl-CoA:acetyl-CoA C-acyltransferase (EC 2.3.1.16, 2.3.1.9), encoded by CP094468_1_797. KEGG R03858; MetaNetX MNXR95201.
- H+ + NADH + 3-Oxotetradecanoyl-CoA => NAD + (S)-3-Hydroxytetradecanoyl-CoA in the cytosol. (S)-3-Hydroxytetradecanoyl-CoA:NAD+ oxidoreductase (EC 1.1.1.35), encoded by CP094468_1_799. KEGG R04739; MetaNetX MNXR100547.
- (S)-3-Hydroxytetradecanoyl-CoA <=> H2O + (2E)-Tetradecenoyl-CoA in the cytosol. (S)-3-Hydroxytetradecanoyl-CoA hydro-lyase (EC 4.2.1.74), no gene assigned. KEGG R04740; MetaNetX MNXR97891.
- Acetyl-CoA + OPC6-CoA <=> CoA + 3-Oxo-OPC8-CoA in the cytosol. rxn07681 (EC 2.3.1.16, 2.3.1.9), encoded by CP094468_1_797. KEGG R07891; MetaNetX MNXR111474.
- NAD + 3-Hydroxy-OPC8-CoA <=> H+ + NADH + 3-Oxo-OPC8-CoA in the cytosol. rxn07680 (EC 1.1.1.35), encoded by CP094468_1_799. KEGG R07890; MetaNetX MNXR111473.
- Acetyl-CoA + OPC4-CoA <=> CoA + 3-Oxo-OPC6-CoA in the cytosol. rxn07685 (EC 2.3.1.16, 2.3.1.9), encoded by CP094468_1_797. KEGG R07895; MetaNetX MNXR111478.
- NAD + 3-Hydroxy-OPC6-CoA <=> H+ + NADH + 3-Oxo-OPC6-CoA in the cytosol. rxn07684 (EC 1.1.1.35), encoded by CP094468_1_799. KEGG R07894; MetaNetX MNXR111477.
- Acetyl-CoA + (+)-7-Isojasmonic acid CoA <=> CoA + 3-Oxo-OPC4-CoA in the cytosol. rxn07689 (EC 2.3.1.16, 2.3.1.9), encoded by CP094468_1_797. KEGG R07899; MetaNetX MNXR111482.
- NAD + 3-Hydroxy-OPC4-CoA <=> H+ + NADH + 3-Oxo-OPC4-CoA in the cytosol. rxn07688 (EC 1.1.1.35), encoded by CP094468_1_799. KEGG R07898; MetaNetX MNXR111481.
- Acetyl-CoA + (4Z,7Z,10Z,13Z,16Z,19Z)-Docosahexaenoyl-CoA <=> CoA + (6Z,9Z,12Z,15Z,18Z,21Z)-3-Oxotetracosahexa-6,9,12,15,18,21-enoyl-CoA in the cytosol. rxn07727 (EC 2.3.1.16, 2.3.1.9), encoded by CP094468_1_797. KEGG R07937; MetaNetX MNXR111520.
- Acetyl-CoA + (4Z,7Z,10Z,13Z,16Z)-Docosapentaenoyl-CoA <=> CoA + (6Z,9Z,12Z,15Z,18Z)-3-Oxotetracosapenta-6,9,12,15,18-enoyl-CoA in the cytosol. rxn07743 (EC 2.3.1.16, 2.3.1.9), encoded by CP094468_1_797. KEGG R07953; MetaNetX MNXR111536.
- CoA + 7-Methyl-3-oxo-6-octenoyl-CoA <=> Acetyl-CoA + 5-Methylhex-4-enoyl-CoA in the cytosol. 7-methyl-3-oxo-6-octenoyl-CoA:acetyl-CoA C-acyltransferase (EC 2.3.1.16, 2.3.1.9), encoded by CP094468_1_797. KEGG R08091; MetaNetX MNXR111670.
- CoA + 5-Methyl-3-oxo-4-hexenoyl-CoA <=> H+ + Acetyl-CoA + Dimethylacryloyl-CoA in the cytosol. 3-methylcrotonyl-CoA:acetyl-CoA C-acyltransferase (EC 2.3.1.16, 2.3.1.9), encoded by CP094468_1_797. KEGG R08095; MetaNetX MNXR111674.
- NAD + (S)-3-Hydroxybutyryl-CoA <=> H+ + NADH + Acetoacetyl-CoA in the cytosol. (S)-3-Hydroxybutanoyl-CoA:NAD+ oxidoreductase (EC 1.1.1.35), encoded by CP094468_1_799. KEGG R01975; MetaNetX MNXR100541.
- 3-Hydroxypropanoyl-CoA <=> H2O + Acrylyl-CoA in the cytosol. 3-Hydroxypropionyl-CoA hydro-lyase (EC 4.2.1.116), no gene assigned. KEGG R03045; MetaNetX MNXR100691.
- (S)-3-Hydroxydodecanoyl-CoA <=> H2O + (2E)-Dodecenoyl-CoA in the cytosol. (S)-3-Hydroxydodecanoyl-CoA hydro-lyase (EC 4.2.1.74), no gene assigned. KEGG R04170; MetaNetX MNXR97890.
- 2-methyl-3-hydroxy-butyryl-CoA <=> H2O + Tiglyl-CoA in the cytosol. (2S,3S)-3-Hydroxy-2-methylbutanoyl-CoA hydro-liase (EC 4.2.1.150), no gene assigned. KEGG R04204; MetaNetX MNXR97894.
- H2O + Methacrylyl-CoA <=> (S)-3-Hydroxyisobutyryl-CoA in the cytosol. (S)-3-Hydroxyisobutyryl-CoA hydro-lyase (EC 4.2.1.150), no gene assigned. MetaNetX MNXR97885.
- (S)-3-Hydroxyhexadecanoyl-CoA <=> H2O + (2E)-Hexadecenoyl-CoA in the cytosol. (S)-3-Hydroxyhexadecanoyl-CoA hydro-lyase (EC 4.2.1.74), no gene assigned. KEGG R04738; MetaNetX MNXR97892.
- (S)-Hydroxydecanoyl-CoA <=> H2O + (2E)-Decenoyl-CoA in the cytosol. (S)-Hydroxydecanoyl-CoA hydro-lyase (EC 4.2.1.74), no gene assigned. KEGG R04744; MetaNetX MNXR97889.
- (S)-Hydroxyoctanoyl-CoA <=> H2O + (2E)-Octenoyl-CoA in the cytosol. (S)-Hydroxyoctanoyl-CoA hydro-lyase (EC 4.2.1.74), no gene assigned. KEGG R04746; MetaNetX MNXR97888.
- (S)-Hydroxyhexanoyl-CoA <=> H2O + (2E)-Hexenoyl-CoA in the cytosol. (S)-Hydroxyhexanoyl-CoA hydro-lyase (EC 4.2.1.74), no gene assigned. KEGG R04749; MetaNetX MNXR97886.
- NAD + 3alpha,7alpha,24-Trihydroxy-5beta-cholestanoyl-CoA <=> H+ + NADH + 3alpha,7alpha-Dihydroxy-5beta-24-oxocholestanoyl-CoA in the cytosol. 3alpha,7alpha,24-trihydroxy-5beta-cholestanoyl-CoA:NAD+ oxidoreductase (EC 1.1.1.35), encoded by CP094468_1_799. KEGG R04810; MetaNetX MNXR109134.
- CoA + 3alpha,7alpha-Dihydroxy-5beta-24-oxocholestanoyl-CoA => Propionyl-CoA + Chenodeoxyglycocholoyl-CoA in the cytosol. acetyl-CoA C-acyltransferase, putative / 3-ketoacyl-CoA thiolase, putative (EC 2.3.1.16, 2.3.1.9), encoded by CP094468_1_797.
- NAD + 3alpha,7alpha,12alpha,24-Tetrahydroxy-5beta-cholestanoyl-CoA <=> H+ + NADH + 3alpha,7alpha,12alpha-Trihydroxy-5beta-24-oxocholestanoyl-CoA in the cytosol. 3alpha,7alpha,12alpha,24-tetrahydroxy-5beta-cholestanoyl-CoA:NAD+ oxidoreductase (EC 1.1.1.35), encoded by CP094468_1_799. KEGG R04812; MetaNetX MNXR109136.
- NAD + (24R,25R)-3alpha,7alpha,12alpha,24-Tetrahydroxy-5beta-cholestan-26- oyl-CoA <=> H+ + NADH + 3alpha,7alpha,12alpha-Trihydroxy-5beta-24-oxocholestanoyl-CoA in the cytosol. 3alpha,7alpha,12alpha,24-tetrahydroxy-5beta-cholestanoyl-CoA:NAD+ oxidoreductase (EC 1.1.1.35), encoded by CP094468_1_799.
- NAD + (Hydroxymethylphenyl)succinyl-CoA <=> H+ + NADH + Benzoylsuccinyl-CoA in the cytosol. (3S)-3-Hydroxyacyl-CoA:NAD+ oxidoreductase (EC 1.1.1.35), encoded by CP094468_1_799. KEGG R05575; MetaNetX MNXR109693.
- H+ + NADH + 3-Oxoadipyl-CoA => NAD + (3S)-3-Hydroxyadipyl-CoA in the cytosol. (S)-3-hydroxyacyl-CoA:NAD+ oxidoreductase (EC 1.1.1.35), encoded by CP094468_1_799. KEGG R06941; MetaNetX MNXR100555.
- (S)-3-Hydroxyacyl-CoA <=> H2O + trans-2-Enoyl-CoA in the cytosol. (3S)-3-Hydroxyacyl-CoA hydro-lyase (EC 4.2.1.74), no gene assigned. KEGG R02685; MetaNetX MNXR107667.
- 3-Hydroxy-OPC8-CoA <=> H2O + trans-2-Enoyl-OPC8-CoA in the cytosol. rxn07679 (EC 4.2.1.74), no gene assigned. KEGG R07889; MetaNetX MNXR111472.
- 3-Hydroxy-OPC6-CoA <=> H2O + trans-2-Enoyl-OPC6-CoA in the cytosol. rxn07683 (EC 4.2.1.74), no gene assigned. KEGG R07893; MetaNetX MNXR111476.
- 3-Hydroxy-OPC4-CoA <=> H2O + trans-2-Enoyl-OPC4-CoA in the cytosol. rxn07687 (EC 4.2.1.74), no gene assigned. KEGG R07897; MetaNetX MNXR111480.
- NAD + 3-Hydroxy-5-methylhex-4-enoyl-CoA <=> H+ + NADH + 5-Methyl-3-oxo-4-hexenoyl-CoA in the cytosol. 3-hydroxy-5-methylhex-4-enoyl-CoA:NAD+ oxidoreductase (EC 1.1.1.35), encoded by CP094468_1_799. KEGG R08094; MetaNetX MNXR111673.
- NAD + (S)-3-Hydroxyoctadecanoyl-CoA => H+ + NADH + 3-Oxostearoyl-CoA in the cytosol. 3-hydroxyacyl-CoA dehydrogenase (3-oxooctadecanoyl-CoA) (EC 1.1.1.35), encoded by CP094468_1_799.
- CoA + 3-Oxostearoyl-CoA => H+ + Acetyl-CoA + Palmitoyl-CoA in the cytosol. 3-ketoacyl-CoA thiolase (EC 2.3.1.16, 2.3.1.9), encoded by CP094468_1_797.
- NAD + (2R)-3-hydroxy-2-methylpropanoate <=> H+ + NADH + (2S)-2-methyl-3-oxopropanoate in the cytosol. 3-Hydroxy-2-methylpropanoate:NAD+ oxidoreductase (EC 1.1.1.35), encoded by CP094468_1_799.

Genes: CP094468_1_1370, CP094468_1_797, CP094468_1_799, CP094468_1_1224